Steroid degradation - Streptomyces sp. SAT1
KEGG pathway strt00984
Organism: Streptomyces sp. SAT1 (Prokaryotes > Bacteria > Actinomycetota > Streptomyces)
The steps and any description are KEGG's general ones. This genome's genes are matched to them by orthology.
Class: Metabolism > Xenobiotics biodegradation and metabolism

## Reactions
- Cholesterol => Cholest-4-en-3-one. Cholesterol + Oxygen <=> Cholest-4-en-3-one + Hydrogen peroxide (R01459, EC 1.1.3.6). Catalysed by cholesterol oxidase: A8713_19095.
- 3-Hydroxy-9,10-secoandrosta-1,3,5(10)-triene-9,17-dione => 3,4-Dihydroxy-9,10-secoandrosta-1,3,5(10)-triene-9,17-dione. 3-Hydroxy-9,10-secoandrosta-1,3,5(10)-triene-9,17-dione + Reduced FMN + Oxygen <=> 3,4-Dihydroxy-9,10-secoandrosta-1,3,5(10)-triene-9,17-dione + FMN + H2O (R09819, EC 1.14.14.12). Catalysed by 3-hydroxy-9,10-secoandrosta-1,3,5(10)-triene-9,17-dione monooxygenase reductase component: A8713_19475.
